Exchange and demand reactions in Escherichia coli
Subsystem of Escherichia coli (tlubitz/SBtab), a genome-scale metabolic model of Escherichia coli. It holds 23 reactions.

Boundary reactions, extracellular, leaves the system: Acetate; Acetaldehyde; 2-Oxoglutarate; Ethanol; Formate; D-Fructose; Fumarate; D-Glucose; L-Glutamine; L-Glutamate; D-Lactate; L-Malate; Pyruvate; Succinate; D-Gluconate; Glycerol; D-Galactose.

Boundary reactions, extracellular, both ways: CO2; H; H2O; Ammonium; O2; Phosphate.